A KEGG organism pathway
Organism: Halomonas sp. SF2003 (Prokaryotes > Bacteria > other Gammaproteobacteria > Halomonas)
Derived from the reference map by orthology, which does not show that the pathway is active here.

Reaction sequence 1:
1) Carbamoyl phosphate + L-Ornithine => L-Citrulline. Carbamoyl phosphate + L-Ornithine <=> Orthophosphate + L-Citrulline (R01398, EC 2.1.3.3). Catalysed by ornithine carbamoyltransferase: argF (C8233_15865).
2) L-Citrulline + L-Aspartate => N-(L-Arginino)succinate. ATP + L-Citrulline + L-Aspartate <=> AMP + Diphosphate + N-(L-Arginino)succinate (R01954, EC 6.3.4.5). Catalysed by argininosuccinate synthase: C8233_15880.
3) N-(L-Arginino)succinate => L-Arginine + Fumarate. N-(L-Arginino)succinate <=> Fumarate + L-Arginine (R01086, EC 4.3.2.1). Catalysed by argininosuccinate lyase: argH (C8233_10575).

Reaction sequence 2 (genes listed for only part of it):
1) L-Glutamate => N-Acetyl-L-glutamate. Acetyl-CoA + L-Glutamate <=> CoA + N-Acetyl-L-glutamate (R00259, EC 2.3.1.1). Catalysed by glutamate N-acetyltransferase / amino-acid N-acetyltransferase: argJ (C8233_07395); amino-acid N-acetyltransferase: C8233_09180; N-acetylglutamate synthase: C8233_13320.
2) N-Acetyl-L-glutamate => N-Acetyl-L-glutamate 5-phosphate. ATP + N-Acetyl-L-glutamate <=> ADP + N-Acetyl-L-glutamate 5-phosphate (R02649, EC 2.7.2.8). Catalysed by acetylglutamate kinase: argB (C8233_12785).
3) N-Acetyl-L-glutamate 5-phosphate => N-Acetyl-L-glutamate 5-semialdehyde. N-Acetyl-L-glutamate 5-semialdehyde + Orthophosphate + NADP+ <=> N-Acetyl-L-glutamate 5-phosphate + NADPH + H+ (R03443, EC 1.2.1.38). Catalysed by N-acetyl-gamma-glutamyl-phosphate reductase: C8233_11255.
4) N-Acetyl-L-glutamate 5-semialdehyde => N-Acetylornithine. Reaction R02283. No gene is listed for this step.
5) N-Acetylornithine + Carbamoyl phosphate => N-Acetyl-L-citrulline. Reaction R07245. No gene is listed for this step.
6) N-Acetyl-L-citrulline => L-Citrulline. N-Acetyl-L-citrulline + H2O <=> Acetate + L-Citrulline (R09107, EC 3.5.1.16). Catalysed by acetylornithine deacetylase: argE (C8233_16410).
7) L-Citrulline + L-Aspartate => N-(L-Arginino)succinate. Reaction R01954 (C8233_15880), as in step 2 of reaction sequence 1.
8) N-(L-Arginino)succinate => L-Arginine + Fumarate. Reaction R01086 (argH), as in step 3 of reaction sequence 1.

Reaction sequence 3 (genes listed for only part of it):
1) L-Glutamate => N-Acetyl-L-glutamate. Reaction R00259 (argJ, C8233_09180, C8233_13320), as in step 1 of reaction sequence 2.
2) N-Acetyl-L-glutamate => N-Acetyl-L-glutamate 5-phosphate. Reaction R02649 (argB), as in step 2 of reaction sequence 2.
3) N-Acetyl-L-glutamate 5-phosphate => N-Acetyl-L-glutamate 5-semialdehyde. Reaction R03443 (C8233_11255), as in step 3 of reaction sequence 2.
4) N-Acetyl-L-glutamate 5-semialdehyde => N-Acetylornithine. Reaction R02283. No gene is listed for this step.
5) N-Acetylornithine => L-Ornithine. N-Acetylornithine + H2O <=> Acetate + L-Ornithine (R00669, EC 3.5.1.16). Catalysed by acetylornithine deacetylase: argE. Alternatively: N-Acetylornithine + L-Glutamate <=> L-Ornithine + N-Acetyl-L-glutamate (R02282, EC 2.3.1.35). Catalysed by glutamate N-acetyltransferase / amino-acid N-acetyltransferase: argJ.

Reaction sequence 4 (genes listed for only part of it):
1) Ammonia => L-Glutamine. ATP + L-Glutamate + Ammonia <=> ADP + Orthophosphate + L-Glutamine (R00253, EC 6.3.1.2). Catalysed by glutamine synthetase: glnT (C8233_03690), C8233_07760, C8233_07775, glnA (C8233_11610).
2) L-Glutamine => Carbamoyl phosphate. 2 ATP + L-Glutamine + HCO3- + H2O <=> 2 ADP + Orthophosphate + L-Glutamate + Carbamoyl phosphate (R00575, EC 6.3.5.5). Catalysed by carbamoyl-phosphate synthase large subunit: carB (C8233_10455); carbamoyl-phosphate synthase small subunit: C8233_10460.
3) Carbamoyl phosphate => L-Citrulline. Reaction R01398 (argF), as in step 1 of reaction sequence 1.
4) L-Citrulline => N-(L-Arginino)succinate. Reaction R01954 (C8233_15880), as in step 2 of reaction sequence 1.
5) N-(L-Arginino)succinate => L-Arginine. Reaction R01086 (argH), as in step 3 of reaction sequence 1.
6) L-Arginine => CO2 + Ammonia. Reaction R13308. No gene is listed for this step.

Further reactions:
L-Glutamate <=> Ammonia. L-Glutamate + NAD+ + H2O <=> 2-Oxoglutarate + Ammonia + NADH + H+ (R00243, EC 1.4.1.2). Catalysed by glutamate dehydrogenase: C8233_14575.
L-Glutamine => Ammonia. L-Glutamine + H2O <=> L-Glutamate + Ammonia (R00256, EC 3.5.1.2, 6.3.5.5). Catalysed by glutaminase: C8233_07075; carbamoyl-phosphate synthase large subunit: carB; carbamoyl-phosphate synthase small subunit: C8233_10460.
Urea <=> Urea-1-carboxylate. ATP + Urea + HCO3- <=> ADP + Orthophosphate + Urea-1-carboxylate (R00774, EC 6.3.4.6). Catalysed by urea/guanidine carboxylase: uca (C8233_04075).
Urea-1-carboxylate => CO2. Urea-1-carboxylate + H2O <=> 2 CO2 + 2 Ammonia (R00005, EC 3.5.1.54). Catalysed by allophanate hydrolase: atzF (C8233_04080).
Urea => Ammonia + HCO3-. Urea + 2 H2O <=> HCO3- + 2 Ammonia (R13420, EC 3.5.1.5). Catalysed by urease subunit alpha: ureC (C8233_17590); urease subunit beta: C8233_17585; urease subunit gamma: ureA (C8233_17580).
2-Oxoglutarate => L-Glutamate. L-Alanine + 2-Oxoglutarate <=> Pyruvate + L-Glutamate (R00258, EC 2.6.1.2). Catalysed by alanine-synthesizing transaminase: C8233_14660.
2-Oxoglutarate => L-Glutamate. L-Aspartate + 2-Oxoglutarate <=> Oxaloacetate + L-Glutamate (R00355, EC 2.6.1.1). Catalysed by aspartate aminotransferase: C8233_16360.

The pathway described above: Arginine biosynthesis - Halomonas sp. SF2003
KEGG pathway haf00220
Class: Metabolism > Amino acid metabolism

Modules complete in this genome:
Arginine biosynthesis, ornithine => arginine (M00844)
